A KEGG organism pathway
Organism: Brevibacillus sp. NSP2.1 (Prokaryotes > Bacteria > Bacilli > Brevibacillus)
Derived from the reference map by orthology, which does not show that the pathway is active here.
Only part of this genome's gene assignments is listed here.

## Reactions
- (1R,6R)-6-Hydroxy-2-succinylcyclohexa-2,4-diene-1-carboxylate => 2-Succinylbenzoate. 2-Succinylbenzoate + H2O <=> (1R,6R)-6-Hydroxy-2-succinylcyclohexa-2,4-diene-1-carboxylate (R04031, EC 4.2.1.113). Catalysed by o-succinylbenzoate synthase: menC (M655_008345), menC (M655_026040).
- 3-[(1-Carboxyvinyl)oxy]benzoate => 6-Amino-6-deoxyfutalosine. S-Adenosyl-L-methionine + 3-[(1-Carboxyvinyl)oxy]benzoate + H2O <=> 6-Amino-6-deoxyfutalosine + L-Methionine + HCO3- (R10667, EC 2.5.1.120). Catalysed by aminodeoxyfutalosine synthase: mqnE (M655_005685).
- Dehypoxanthine futalosine => Cyclic dehypoxanthine futalosine. Dehypoxanthine futalosine + S-Adenosyl-L-methionine <=> Cyclic dehypoxanthine futalosine + 5'-Deoxyadenosine + L-Methionine (R08588, EC 1.21.98.1). Catalysed by cyclic dehypoxanthinyl futalosine synthase: mqnC (M655_019525).
- 3-(4-Hydroxyphenyl)pyruvate => Homogentisate. 3-(4-Hydroxyphenyl)pyruvate + Oxygen <=> Homogentisate + CO2 (R02521, EC 1.13.11.27). Catalysed by 4-hydroxyphenylpyruvate dioxygenase: hppD (M655_007440).

The pathway described above: Ubiquinone and other terpenoid-quinone biosynthesis - Brevibacillus sp. NSP2.1
KEGG pathway brep00130
Class: Metabolism > Metabolism of cofactors and vitamins

Ubiquinone (UQ), also called coenzyme Q, and plastoquinone (PQ) are electron carriers in oxidative phosphorylation and photosynthesis, respectively. The quinoid nucleus of ubiquinone is derived from the shikimate pathway; 4-hydroxybenzoate is directly formed from chorismate in bacteria, while it can be formed from either chorismate or tyrosine in yeast. The following biosynthesis of terpenoid moiety involves reactions of prenylation, decarboxylation, and three hydroxylations alternating with three methylations. The order of these reactions are somewhat different between bacteria and yeast. Phylloquinone (vitamin K1), menaquinone (vitamin K2), and tocopherol (vitamin E) are fat-soluble vitamins. Phylloquinone is a compound present in all photosynthetic plants serving as a cofactor for photosystem I-mediated electron transport. Menaquinone is an obligatory component of the electron-transfer pathway in bacteria.
